Reactions with no subsystem in Desulfitobacterium hafniense (strain DCB-2 / DSM 10664) (part 5 of 5)
Subsystem of Path2Models BMID000000141034, a genome-scale metabolic model of Desulfitobacterium hafniense (strain DCB-2 / DSM 10664). It holds 702 reactions and 662 genes.

reaction | equation | compartment | EC | gene rule | PMID
MNXR19851_i | D-alanine zwitterion + a N-acetylglucosamine--N-acetylmuramyl-(tetrapeptide) pyrophosphoryl-undecaprenol <-> a lipid II + H2O | intracellular | 3.4.16.4 | MetaCyc_GCV8_1672_MONOMER or MetaCyc_GCV8_2199_MONOMER or MetaCyc_GCV8_2779_MONOMER or MetaCyc_GCV8_2808_MONOMER or MetaCyc_GCV8_3517_MONOMER or MetaCyc_GCV8_3745_MONOMER | -
MNXR62356_i | H(+) + a peptidoglycan tetramer with L,D cross-links (L-lys-D-Asn-L-Lys) + 4 D-alanine zwitterion + Undecaprenyl diphosphate <-> 2 a peptidoglycan dimer (tetrapeptide) + 3 H2O | intracellular | 3.4.16.- | - | -
MNXR35070_i | D-alanine zwitterion + UDP-N-acetylmuramoyl-L-alanyl-γ-D-glutamyl-L-lysyl-D-alanine <-> UDP-N-acetylmuramoyl-L-alanyl-gamma-D-glutamyl-L-lysyl-D-alanyl-D-alanine(3-) + H2O | intracellular | 3.4.17.14 | - | -
MNXR36198_i | UDP-N-acetylmuramoyl-L-alanyl-gamma-D-glutamyl-L-lysyl-D-alanyl-D-alanine(3-) + ditrans,octacis-undecaprenyl phosphate <-> undecaprenyldiphosphonato-N-acetylmuramoyl-L-alanyl-D-gamma-glutamyl-L-lysyl-D-alanyl-D-alanine + UMP(2-) | intracellular | 2.7.8.13 | MetaCyc_GCV8_4142_MONOMER | -
MNXR37391_i | ditrans,octacis-undecaprenyl phosphate + UDP-N-acetylmuramoyl-L-alanyl-γ-D-glutamyl-L-lysyl-D-alanine <-> N-acetylmuramoyl-L-alanyl-γ-D-glutamyl-L-lysyl- D-alanyl-diphosphoundecaprenol + UMP(2-) | intracellular | 2.7.8.13 | MetaCyc_GCV8_4142_MONOMER | -
MNXR62354_i | H(+) + N-acetylmuramoyl-L-alanyl-D-glutamyl-L-lysyl-D-alanine-diphosphoundecaprenyl-N-acetylglucosamine + UDP <-> N-acetylmuramoyl-L-alanyl-γ-D-glutamyl-L-lysyl- D-alanyl-diphosphoundecaprenol + UDP-N-acetyl-alpha-D-glucosamine(2-) | intracellular | 2.4.1.227 | MetaCyc_GCV8_4139_MONOMER | -
MNXR62270_i | H(+) + N-acetylglucosamine--N-acetylmuramyl-(pentapeptide) pyrophosphoryl-decaprenol + UDP <-> N-acetylmuramoyl-pentapeptide-diphospho-decaprenol + UDP-N-acetyl-alpha-D-glucosamine(2-) | intracellular | 2.4.1.227 | MetaCyc_GCV8_4139_MONOMER | -
MNXR62269_i | UDP-N-acetylmuramoyl-L-alanyl-D-glutamyl-6-carboxy-L-lysyl-D-alanyl-D-alanine + trans,octacis-decaprenyl phosphate <-> N-acetylmuramoyl-pentapeptide-diphospho-decaprenol + UMP(2-) | intracellular | 2.7.8.- | MetaCyc_GCV8_4142_MONOMER | -
MNXR61617_i | UMP(2-) + α-D-galactosyl-diphosphoundecaprenol <-> ditrans,octacis-undecaprenyl phosphate + UDP-alpha-D-galactose | intracellular | 2.7.8.6 | MetaCyc_GCV8_4560_MONOMER or MetaCyc_GCV8_4585_MONOMER | -
UDP-N-acetyl-D-glucosamine:undecaprenyl-phosphate N-acetyl-D-glucosamine phosphotransferase | UDP-N-acetyl-alpha-D-glucosamine(2-) + ditrans,octacis-undecaprenyl phosphate <-> N-acetyl-D-glucosaminyldiphospho-ditrans,octacis-undecaprenol + UMP(2-) | intracellular | 2.7.8.33 | MetaCyc_GCV8_293_MONOMER | -
RXN-14025 | UMP(2-) + H2O <-> uridine + phosphate | intracellular | - | MetaCyc_GCV8_3043_MONOMER | -
UDP-N-acetyl-D-mannosamine:N-acetyl-beta-D-glucosaminyldiphosphoundecaprenol beta-1,4-N-acetylmannosaminyltransferase | H(+) + UDP + N-acetyl-beta-D-mannosaminyl-(1->4)-N-acetyl-D-glucosaminyl undecaprenyl diphosphate <-> N-acetyl-D-glucosaminyldiphospho-ditrans,octacis-undecaprenol + UDP-N-acetyl-alpha-D-mannosamine | intracellular | 2.4.1.187 | MetaCyc_GCV8_4848_MONOMER | -
MNXR63857_i | 2 4-amino-4-deoxy-alpha-L-arabinopyranosyl ditrans,octacis-undecaprenyl phosphate + Kdo2-lipid A(6-) <-> (beta-L-Ara4N)2-(KDO)2-lipid A(2-) + 2 ditrans,octacis-undecaprenyl phosphate | intracellular | 2.4.2.43 | MetaCyc_GCV8_3486_MONOMER | -
MNXR64195_i | a prenyl-P-P-GlcNAc-ManNAc-P-Gro-(P-Gro)m-(Glc)n + peptidoglycan <-> a peptidoglycan-P-GlcNAc-ManNAc-P-Gro-(P-Gro)m(Glc)n + ditrans,octacis-undecaprenyl phosphate | intracellular | 2.7.8.- | - | -
MNXR26369_i | H(+) + UDP-N-acetylmuramoyl-L-alanyl-gamma-D-glutamyl-L-lysyl-D-alanyl-D-alanine(3-) + ADP + phosphate <-> ATP + D-alanyl-D-alanine + UDP-N-acetylmuramoyl-L-alanyl-D-gamma-glutamyl-L-lysine(3-) | intracellular | 6.3.2.10 | MetaCyc_GCV8_4143_MONOMER | -
MNXR21182_i | 4 H2O + 2 a peptidoglycan dimer (mycobacteria) <-> H(+) + a peptidoglycan with D,D cross-links (mycobacteria) + 4 D-alanine zwitterion + ω, mono-trans,octa-cis-decaprenyl diphosphate | intracellular | - | MetaCyc_GCV8_252_MONOMER | -
MNXR21372_i | H(+) + ω, mono-trans,octa-cis-decaprenyl diphosphate + a peptidoglycan dimer (mycobacteria) <-> 2 N-acetylglucosamine--N-acetylmuramyl-(pentapeptide) pyrophosphoryl-decaprenol | intracellular | 2.4.1.- | MetaCyc_GCV8_252_MONOMER | -
MNXR21181_i | 4 H2O + 2 a peptidoglycan dimer (mycobacteria) <-> H(+) + a peptidoglycan with L,D cross-links (mycobacteria) + 4 D-alanine zwitterion + ω, mono-trans,octa-cis-decaprenyl diphosphate | intracellular | - | - | -
MNXR61525_i | undecaprenyldiphosphonato-N-acetyl-(N-acetylglucosaminyl)muramoyl-L-alanyl-gamma-D-glutamyl-L-lysyl-D-alanyl-D-alanine + peptidoglycan <-> peptidoglycan + Undecaprenyl diphosphate | intracellular | 2.4.1.129 | MetaCyc_GCV8_252_MONOMER or MetaCyc_GCV8_2834_MONOMER or MetaCyc_GCV8_3922_MONOMER or MetaCyc_GCV8_4145_MONOMER or MetaCyc_GCV8_4429_MONOMER | -
MNXR61699_i | H2O + peptidoglycan <-> N-acetyl-D-glucosamine + a peptidoglycan with cleaved N-acetyl-glucosamine | intracellular | 3.2.1.17 | MetaCyc_GCV8_2415_MONOMER or MetaCyc_GCV8_4098_MONOMER | -
MNXR63920_i | H(+) + a peptidoglycan dimer (meso-diaminopimelate containing) + Undecaprenyl diphosphate <-> 2 N-acetylmuramoyl-L-alanyl-D-glutamyl-meso-2,6-diaminopimelyl-D-alanyl-D-alanine-diphosphoundecaprenyl-N-acetylglucosamine | intracellular | 2.4.1.129 | MetaCyc_GCV8_252_MONOMER or MetaCyc_GCV8_2834_MONOMER or MetaCyc_GCV8_3922_MONOMER or MetaCyc_GCV8_4145_MONOMER or MetaCyc_GCV8_4429_MONOMER | -
MNXR9339_i | H2O + adenosylcobalamin 5'-phosphate <-> adenosylcobalamin + phosphate | intracellular | 3.1.3.73 | - | -
MNXR62102_i | ATP + cob(I)yrinate a,c-diamide <-> adenosylcob(III)yrinate a,c-diamide + triphosphate(4-) | intracellular | 2.5.1.17 | MetaCyc_GCV8_1333_MONOMER or MetaCyc_GCV8_2752_MONOMER or MetaCyc_GCV8_3074_MONOMER | -
MNXR63918_i | H2O + 3-trans,5-cis-tetradecadienoyl-CoA <-> H(+) + CoA + 3-trans,5-cis-tetradecadienoate | intracellular | 3.1.2.- | - | -
MNXR63919_i | 3-trans,5-cis-tetradecadienoyl-CoA <-> 2-trans,5-cis-tetradecadienoyl-CoA | intracellular | - | - | -
MNXR24269_i | H2O + 2-trans,5-cis-tetradecadienoyl-CoA <-> 3-hydroxy-5-cis-tetradecenoyl-CoA | intracellular | - | MetaCyc_GCV8_1040_MONOMER or MetaCyc_GCV8_2920_MONOMER or MetaCyc_GCV8_3726_MONOMER or MetaCyc_GCV8_4622_MONOMER or MetaCyc_GCV8_4686_MONOMER | -
3-Hydroxy-2-methylpropanoyl-CoA hydrolase | H(+) + CoA + 3-hydroxy-2-isobutyrate <-> 3-hydroxy-2-methylpropanoyl-CoA(4-) + H2O | intracellular | 3.1.2.4 | MetaCyc_GCV8_4622_MONOMER | -
MNXR62029_i | H2O + methylacrylyl-CoA <-> 3-hydroxy-2-methylpropanoyl-CoA(4-) | intracellular | 4.2.1.17 | MetaCyc_GCV8_1040_MONOMER or MetaCyc_GCV8_2920_MONOMER or MetaCyc_GCV8_3726_MONOMER or MetaCyc_GCV8_4622_MONOMER or MetaCyc_GCV8_4686_MONOMER | -
MNXR19655_i | DNA combined with exogenous DNA to form a recombinational junction <-> resolution of recombinational junction formation of two intact strands | intracellular | 3.1.22.4 | MetaCyc_GCV8_3701_MONOMER | -
MNXR62226_i | glycolaldehyde + 2-amino-6-(hydroxymethyl)-7,8-dihydropteridin-4-ol <-> 7,8-dihydromonapterin | intracellular | 4.1.2.25 | MetaCyc_GCV8_157_MONOMER | -
MNXR63595_i | AMP + a [lipoyl-carrier protein] N6-lipoyl-L-lysine <-> lipoyl-AMP(1-) + lipoylprotein | intracellular | 2.7.7.63 | MetaCyc_GCV8_2958_MONOMER | -
MNXR20567_i | H(+) + N-acetyl-D-glucosamine 6-phosphate + ADP <-> N-acetyl-beta-D-glucosamine + ATP | intracellular | 2.7.1.59 | - | -
MNXR24139_i | an AP(apurinic or apyrimidinic) site created by glycosylic bond cleavage <-> a damaged DNA (purine or pyrimidine) | intracellular | 3.2.2.23 | MetaCyc_GCV8_784_MONOMER or MetaCyc_GCV8_2496_MONOMER | -
MNXR5372_i | H(+) + D-xylulose 5-phosphate(2-) + ADP <-> ATP + D-xylulose | intracellular | 2.7.1.17 | MetaCyc_GCV8_4766_MONOMER | -
MNXR32942_i | aldehydo-D-xylose <-> D-xylulose | intracellular | 5.3.1.5 | MetaCyc_GCV8_925_MONOMER or MetaCyc_GCV8_1666_MONOMER or MetaCyc_GCV8_1994_MONOMER or MetaCyc_GCV8_3800_MONOMER or MetaCyc_GCV8_4103_MONOMER | -
MNXR24216_i | 3-methyladenine + a DNA containing a purinic site <-> a DNA with alkylated adenine + H2O | intracellular | 3.2.2.20 | MetaCyc_GCV8_1958_MONOMER | -
MNXR10991_i | H(+) + N-carbamoylglycine <-> hydantoin + H2O | intracellular | 3.5.2.2 | MetaCyc_GCV8_1759_MONOMER or MetaCyc_GCV8_2797_MONOMER or MetaCyc_GCV8_3024_MONOMER or MetaCyc_GCV8_1823_MONOMER | -
RXN-14006 | S-methyl-5-thio-D-ribulose 1-phosphate(2-) <-> 1-methylthio-xylulose 5-phosphate: C6H11O7PS | intracellular | - | - | -
MNXR8196_i | methanophenazine + coenzyme M + coenzyme B(3-) <-> CoM-S-S-CoB(4-) + dihydromethanophenazine | intracellular | 1.8.98.1 | MetaCyc_GCV8_1733_MONOMER | -
MNXR14470_i | H2O + nigerose <-> 2 alpha-D-glucose | intracellular | 3.2.1.-, 3.2.1.20, 3.2.1.3 | MetaCyc_GCV8_77_MONOMER or MetaCyc_GCV8_1114_MONOMER or MetaCyc_GCV8_4574_MONOMER | -
MNXR63885_i | phosphate + alpha-D-glucose <-> alpha-D-glucose 1-phosphate(2-) + alpha-D-glucose | intracellular | 2.4.1.1 | MetaCyc_GCV8_3271_MONOMER | -
MNXR39720_i | H2O + alpha-maltotriose <-> beta-maltose + alpha-D-glucose | intracellular | 3.2.1.20 | MetaCyc_GCV8_3267_MONOMER | -
MNXR62566_i | linear maltodextrin + alpha-D-glucose <-> linear maltodextrin + beta-maltose | intracellular | 2.4.1.25 | MetaCyc_GCV8_3267_MONOMER | -
1,4-alpha-D-Glucan:orthophosphate alpha-D-glucosyltransferase | linear maltodextrin + phosphate <-> linear maltodextrin + alpha-D-glucose 1-phosphate(2-) | intracellular | 2.4.1.1 | MetaCyc_GCV8_3271_MONOMER | -
MNXR37629_i | a long-linear glucan + phosphate <-> a long-linear glucan + alpha-D-glucose 1-phosphate(2-) | intracellular | 2.4.1.1 | MetaCyc_GCV8_3271_MONOMER | -
MNXR22483_i | a long-linear glucan + alpha-D-glucose <-> a short glucan | intracellular | 2.4.1.25 | MetaCyc_GCV8_3267_MONOMER | -
MNXR37145_i | alpha-maltotetraose + alpha-D-glucose 1-phosphate(2-) <-> glycogen + phosphate | intracellular | 2.4.1.1 | MetaCyc_GCV8_3271_MONOMER | -
MNXR61973_i | limit dextrin + alpha-D-glucose 1-phosphate(2-) <-> glycogen + phosphate | intracellular | 2.4.1.1 | MetaCyc_GCV8_3271_MONOMER | -
MNXR61970_i | alpha-D-glucose <-> glycogen | intracellular | 2.4.1.18 | MetaCyc_GCV8_3272_MONOMER | -
MNXR37839_i | alpha-D-glucose 1-phosphate(2-) <-> a debranched limit dextrin + phosphate | intracellular | 2.4.1.1 | MetaCyc_GCV8_3271_MONOMER | -
MNXR19762_i | beta-D-glucose + a debranched limit dextrin <-> a limit dextrin with short branches + H2O | intracellular | 3.2.1.33 | - | -
MNXR63669_i | limit dextrin <-> a limit dextrin with short branches | intracellular | 2.4.1.25 | MetaCyc_GCV8_3267_MONOMER | -
MNXR63884_i | H2O + limit dextrin <-> alpha-maltotetraose + a debranched limit dextrin | intracellular | 3.2.1.33 | MetaCyc_GCV8_3267_MONOMER | -
MNXR39737_i | alpha-maltotriose + alpha-D-glucose 1-phosphate(2-) <-> alpha-maltotetraose + phosphate | intracellular | 2.4.1.1 | MetaCyc_GCV8_3271_MONOMER | -
MNXR39730_i | beta-D-glucose + alpha-maltotetraose <-> alpha-maltotriose + beta-maltose | intracellular | 2.4.1.25 | MetaCyc_GCV8_3267_MONOMER | -
MNXR39733_i | beta-D-glucose + alpha-maltoheptaose <-> alpha-maltohexaose + beta-maltose | intracellular | - | MetaCyc_GCV8_3267_MONOMER | -
MNXR62592_i | alpha-maltotriose + glucan <-> D-glucopyranose + glucan | intracellular | 2.4.1.25 | MetaCyc_GCV8_3267_MONOMER | -
D-Glucose-1-phosphate phosphohydrolase | H2O + alpha-D-glucose 1-phosphate(2-) <-> D-glucopyranose + phosphate | intracellular | 3.1.3.10 | - | -
MNXR61962_i | D-glucopyranose <-> keto-D-fructose | intracellular | 5.3.1.5 | MetaCyc_GCV8_925_MONOMER or MetaCyc_GCV8_1666_MONOMER or MetaCyc_GCV8_1994_MONOMER or MetaCyc_GCV8_3800_MONOMER or MetaCyc_GCV8_4103_MONOMER | -
MNXR61950_i | H2O + a [protein]-L-histidine + D-fructofuranose 1-phosphate(2-) <-> keto-D-fructose + 3'-phospho-L-histidine | intracellular | 2.7.1.69 | MetaCyc_GCV8_2129_MONOMER | -
MNXR62005_i | 3'-phospho-L-histidine + alpha-lactose <-> lactose 6-phosphate + a [protein]-L-histidine | intracellular | 2.7.1.69 | MetaCyc_GCV8_2129_MONOMER | -
MNXR61610_i | sucrose + 3'-phospho-L-histidine <-> a [protein]-L-histidine + sugar phosphate | intracellular | 2.7.1.69 | MetaCyc_GCV8_2129_MONOMER | -
MNXR19579_i | H(+) + a protein N-phospho-L-histidine + ADP <-> ATP + a [protein]-L-histidine | intracellular | 2.7.13.3 | MetaCyc_GCV8_43_MONOMER or MetaCyc_GCV8_104_MONOMER or MetaCyc_GCV8_214_MONOMER or MetaCyc_GCV8_545_MONOMER or MetaCyc_GCV8_966_MONOMER or MetaCyc_GCV8_1219_MONOMER or MetaCyc_GCV8_1257_MONOMER or MetaCyc_GCV8_1553_MONOMER or MetaCyc_GCV8_1611_MONOMER or MetaCyc_GCV8_1638_MONOMER or MetaCyc_GCV8_1691_MONOMER or MetaCyc_GCV8_1778_MONOMER or MetaCyc_GCV8_1866_MONOMER or MetaCyc_GCV8_1890_MONOMER or MetaCyc_GCV8_2172_MONOMER or MetaCyc_GCV8_2183_MONOMER or MetaCyc_GCV8_2219_MONOMER or MetaCyc_GCV8_2255_MONOMER or MetaCyc_GCV8_2310_MONOMER or MetaCyc_GCV8_2327_MONOMER or MetaCyc_GCV8_3003_MONOMER or MetaCyc_GCV8_3301_MONOMER or MetaCyc_GCV8_3666_MONOMER or MetaCyc_GCV8_3945_MONOMER or MetaCyc_GCV8_4021_MONOMER or MetaCyc_GCV8_4022_MONOMER or MetaCyc_GCV8_4056_MONOMER or MetaCyc_GCV8_4710_MONOMER or MetaCyc_GCV8_4866_MONOMER or MetaCyc_GCV8_307_MONOMER or MetaCyc_GCV8_434_MONOMER or MetaCyc_GCV8_1030_MONOMER or MetaCyc_GCV8_1310_MONOMER or MetaCyc_GCV8_1392_MONOMER or MetaCyc_GCV8_1592_MONOMER or MetaCyc_GCV8_1699_MONOMER or MetaCyc_GCV8_1766_MONOMER or MetaCyc_GCV8_2984_MONOMER or MetaCyc_GCV8_3815_MONOMER or MetaCyc_GCV8_4125_MONOMER or MetaCyc_GCV8_4626_MONOMER or MetaCyc_GCV8_4778_MONOMER | -
MNXR37560_i | a linear malto-oligosaccharide + phosphate <-> a linear malto-oligosaccharide + alpha-D-glucose 1-phosphate(2-) | intracellular | 2.4.1.1 | MetaCyc_GCV8_3271_MONOMER | -
MNXR37313_i | beta-D-glucose 1-phosphate(2-) <-> alpha-D-glucose 1-phosphate(2-) | intracellular | - | - | -
MNXR61972_i | ADP + alpha-D-glucose <-> ADP-D-glucose + alpha-D-glucose | intracellular | 2.4.1.21 | MetaCyc_GCV8_3268_MONOMER | -
MNXR49662_i | cellodextrin <-> cellulose + H2O | intracellular | 3.2.1.4 | MetaCyc_GCV8_77_MONOMER or MetaCyc_GCV8_1114_MONOMER or MetaCyc_GCV8_4574_MONOMER | -
MNXR24206_i | an insertion sequence element IS30 <-> an insertion sequence IS30 with integrated transposon | intracellular | 2.7.7.- | MetaCyc_GCV8_3233_MONOMER or MetaCyc_GCV8_4168_MONOMER or MetaCyc_GCV8_4543_MONOMER | -
MNXR23438_i | H2O + 7H-purine <-> 2 H(+) + 8-hydroxypurine | intracellular | - | - | -
MNXR23439_i | H2O + 8-hydroxypurine <-> 6,8-dihydroxypurine | intracellular | - | - | -
MNXR23436_i | H2O + hypoxanthine <-> 6,8-dihydroxypurine | intracellular | - | - | -
MNXR63612_i | H2O + 6,8-dihydroxypurine <-> 4 H(+) + urate | intracellular | - | - | -
MNXR61609_i | H(+) + a purine diphosphate + adenosylcobinamide phosphate(1-) <-> a purine triphosphate + adenosylcobinamide | intracellular | 2.7.1.156 | MetaCyc_GCV8_3358_MONOMER | -
MNXR61924_i | D-lyxose <-> D-ribulose | intracellular | 5.3.1.3 | MetaCyc_GCV8_2691_MONOMER | -
MNXR20666_i | H2O + a protein-L-tyrosine phosphate <-> a [protein]-L-tyrosine + phosphate | intracellular | 3.1.3.48 | MetaCyc_GCV8_4915_MONOMER or MetaCyc_GCV8_1236_MONOMER | -
MNXR63873_i | single-stranded DNA <-> a short RNA Segment | intracellular | 2.7.7.- | MetaCyc_GCV8_4297_MONOMER | -
MNXR63856_i | sn-glycerol 1-phosphate(2-) + a diacylglycerol prolipoprotein <-> a prolipoprotein + sn-glycerol 3-phosphate(2-) | intracellular | - | MetaCyc_GCV8_1579_MONOMER | -
RXN-13805 | hexadecanedioyl-CoA: C37H60N7O19P3S + sn-glycerol 3-phosphate(2-) <-> CoA + 1-C16:0-DCA-2-LPA: C19H35O9P | intracellular | - | MetaCyc_GCV8_3898_MONOMER | -
MNXR22554_i | H(+) + urea + L-canaline <-> L-canavanine + H2O | intracellular | 3.5.3.1 | MetaCyc_GCV8_778_MONOMER | -
MNXR20028_i | a 3'-terminal unsaturated sugar + a 5'-phosphopolynucleotide <-> a DNA containing abasic site | intracellular | 4.2.99.18 | MetaCyc_GCV8_1292_MONOMER or MetaCyc_GCV8_3124_MONOMER or MetaCyc_GCV8_4671_MONOMER | -
MNXR24138_i | a DNA containing a apyrimidinic site <-> a damaged DNA pyrimidine | intracellular | 4.2.99.18 | MetaCyc_GCV8_1292_MONOMER or MetaCyc_GCV8_3124_MONOMER or MetaCyc_GCV8_4671_MONOMER | -
MNXR61892_i | H2O + alpha-lactose <-> beta-D-glucose + beta-D-galactose | intracellular | 3.2.1.108, 3.2.1.23 | MetaCyc_GCV8_4153_MONOMER | -
3-Ketolactose galactohydrolase | H2O + 3'-ketolactose <-> beta-D-glucose + 3-keto-beta-D-galactose | intracellular | 3.2.1.23 | MetaCyc_GCV8_4153_MONOMER | -
MNXR22116_i | H2O + XXLG xyloglucan oligosaccharide <-> beta-D-galactose + XXXG xyloglucan oligosaccharide | intracellular | 3.2.1.23 | MetaCyc_GCV8_4153_MONOMER | -
MNXR22117_i | H2O + XLXG xyloglucan oligosaccharide <-> beta-D-galactose + XXXG xyloglucan oligosaccharide | intracellular | 3.2.1.23 | MetaCyc_GCV8_4153_MONOMER | -
MNXR22118_i | 2 H2O + XLLG xyloglucan oligosaccharide <-> 2 beta-D-galactose + XXXG xyloglucan oligosaccharide | intracellular | 3.2.1.23 | MetaCyc_GCV8_4153_MONOMER | -
MNXR61701_i | H2O + a beta-D-galactoside <-> beta-D-galactose + a non galactosylated galactose acceptor | intracellular | 3.2.1.23 | MetaCyc_GCV8_4153_MONOMER | -
MNXR63914_i | alpha-lactose <-> beta-(1->6)-galactobiose | intracellular | 3.2.1.- | MetaCyc_GCV8_4153_MONOMER | -
MNXR22021_i | H2O + salicyl-6-hydroxy-2-cyclohexene-on-oyl <-> H(+) + salicyl alcohol + 6-hydroxy-2-cyclohexen-one-carboxylate | intracellular | 3.1.1.1 | MetaCyc_GCV8_633_MONOMER | -
MNXR22022_i | H2O + benzyl-6-hydroxy-2-cyclohexene-on-oyl <-> H(+) + benzyl alcohol + 6-hydroxy-2-cyclohexen-one-carboxylate | intracellular | 3.1.1.1 | MetaCyc_GCV8_633_MONOMER | -
MNXR63871_i | ADP + single-stranded DNA + phosphate <-> a supercoiled duplex DNA + ATP | intracellular | - | MetaCyc_GCV8_660_MONOMER or MetaCyc_GCV8_664_MONOMER or MetaCyc_GCV8_696_MONOMER or MetaCyc_GCV8_1539_MONOMER or MetaCyc_GCV8_1988_MONOMER or MetaCyc_GCV8_2992_MONOMER or MetaCyc_GCV8_3911_MONOMER or MetaCyc_GCV8_4841_MONOMER or MetaCyc_GCV8_5018_MONOMER | -
MNXR49336_i | peptidylproline (ω = 180) <-> peptidylproline (ω = 0) | intracellular | 5.2.1.8 | MetaCyc_GCV8_137_MONOMER or MetaCyc_GCV8_3063_MONOMER | -
MNXR24194_i | a DNA segment <-> a DNA segment in reverse orientation | intracellular | 5.99.1.- | MetaCyc_GCV8_2466_MONOMER | -
beta-Lactamhydrolase | beta-lactam + H2O <-> a substituted β-amino acid | intracellular | 3.5.2.6 | MetaCyc_GCV8_292_MONOMER or MetaCyc_GCV8_303_MONOMER or MetaCyc_GCV8_1037_MONOMER or MetaCyc_GCV8_1055_MONOMER or MetaCyc_GCV8_1161_MONOMER or MetaCyc_GCV8_1773_MONOMER or MetaCyc_GCV8_1790_MONOMER or MetaCyc_GCV8_1901_MONOMER or MetaCyc_GCV8_2433_MONOMER or MetaCyc_GCV8_2588_MONOMER or MetaCyc_GCV8_2851_MONOMER or MetaCyc_GCV8_2945_MONOMER or MetaCyc_GCV8_3380_MONOMER or MetaCyc_GCV8_3592_MONOMER or MetaCyc_GCV8_3681_MONOMER or MetaCyc_GCV8_3734_MONOMER or MetaCyc_GCV8_4611_MONOMER or MetaCyc_GCV8_4789_MONOMER or MetaCyc_GCV8_5002_MONOMER | -
MNXR24228_i | GlcNAc-1,6-anhMurNAc-L-Ala-γ-D-Glu-DAP-D-Ala + H2O <-> N-acetyl-β-D-glucosamine(anhydrous)-N-acetylmuramate + L-alanyl-gamma-D-glutamyl-meso-diaminopimelate-D-alanine | intracellular | 3.5.1.28 | MetaCyc_GCV8_847_MONOMER or MetaCyc_GCV8_3030_MONOMER or MetaCyc_GCV8_4906_MONOMER or MetaCyc_GCV8_76_MONOMER or MetaCyc_GCV8_2737_MONOMER or MetaCyc_GCV8_4569_MONOMER | -
RXN-14026 | CMP + H2O <-> cytidine + phosphate | intracellular | - | MetaCyc_GCV8_3043_MONOMER | -
MNXR48354_i | a tRNA pseudouridine38-40 <-> a tRNA uridine38-40 | intracellular | 5.4.99.12 | MetaCyc_GCV8_3750_MONOMER or MetaCyc_GCV8_491_MONOMER | -
MNXR2316_i | (6R)-5,10-methenyltetrahydrofolate + ADP + phosphate <-> (6S)-5-formyltetrahydrofolate(2-) + ATP | intracellular | 6.3.3.2 | MetaCyc_GCV8_1421_MONOMER | -
(S)-4-Hydroxymandelate racemase | (S)-4-hydroxymandelate <-> (R)-4-hydroxymandelate | intracellular | 5.1.2.2 | MetaCyc_GCV8_497_MONOMER | -
MNXR37688_i | ADP + phosphate + 4-(2'-carboxyphenyl)-4-oxobutyryl-CoA <-> CoA + 2-succinatobenzoate + ATP | intracellular | 6.2.1.26 | MetaCyc_GCV8_496_MONOMER | -
MNXR63447_i | H(+) + trimethylamine + a [Co(I) trimethylamine-specific corrinoid protein] <-> a [methyl-Co(III) trimethylamine-specific corrinoid protein] + dimethylaminium | intracellular | 2.1.1.250 | MetaCyc_GCV8_1753_MONOMER or MetaCyc_GCV8_1755_MONOMER or MetaCyc_GCV8_4407_MONOMER or MetaCyc_GCV8_4956_MONOMER | -
MNXR24190_i | a 3' half-tRNA molecule with a hydroxyl on its 5' end <-> a ligated tRNA | intracellular | 6.5.1.- | MetaCyc_GCV8_2307_MONOMER | -
MNXR61873_i | H2O + N-substituted aminoacyl-tRNA <-> an N-substituted amino acid + polynucleotide | intracellular | 3.1.1.29 | MetaCyc_GCV8_124_MONOMER | -
MNXR62606_i | H2O + Asn-tRNA(Asn) <-> 2 H(+) + L-asparagine zwitterion + tRNA(Asn) | intracellular | 3.1.1.29 | MetaCyc_GCV8_124_MONOMER | -
D-5-monosubstituted-hydantoin racemase | a D-5-monosubstituted hydantoin <-> an L-5-monosubstituted hydantoin | intracellular | 5.1.99.5 | MetaCyc_GCV8_321_MONOMER or MetaCyc_GCV8_323_MONOMER | -
MNXR63743_i | L-5-benzyl-hydantoin <-> D-5-benzyl-hydantoin | intracellular | - | MetaCyc_GCV8_321_MONOMER or MetaCyc_GCV8_323_MONOMER | -
MNXR19906_i | cleaved repressor LexA <-> repressor LexA | intracellular | 3.4.21.88 | MetaCyc_GCV8_2782_MONOMER | -
MNXR11325_i | H(+) + GMP(3-) + adenosylcobalamin 5'-phosphate <-> adenosylcobinamide-GDP + alpha-ribazole 5'-phosphate(2-) | intracellular | 2.7.8.26 | MetaCyc_GCV8_3359_MONOMER | -
MNXR2850_i | D-galacturonate <-> D-tagaturonate | intracellular | 5.3.1.12 | - | -
MNXR61838_i | ATP + double-stranded DNA <-> a negatively supercoiled DNA + ADP + phosphate | intracellular | 5.99.1.3 | MetaCyc_GCV8_5_MONOMER or MetaCyc_GCV8_6_MONOMER or MetaCyc_GCV8_2739_MONOMER or MetaCyc_GCV8_2740_MONOMER | -
MNXR20040_i | a negatively supercoiled DNA <-> a relaxed DNA | intracellular | 5.99.1.2 | MetaCyc_GCV8_4872_MONOMER or MetaCyc_GCV8_3308_MONOMER or MetaCyc_GCV8_3794_MONOMER | -
MNXR64194_i | a prenyl-P-P-GlcNAc-ManNAc-P-Gro-(P-Gro)m-(Glc)n + UDP <-> a prenyl-P-P-GlcNAc-ManNAc-P-Gro-(P-Gro)n + UDP-D-glucose(2-) | intracellular | 2.4.1.52 | - | -
MNXR24798_i | a prenyl-P-P-GlcNAc-ManNAc-P-Gro-(P-Gro)n + CDP-glycerol(2-) <-> a prenyl-P-P-GlcNAc-ManNAc-P-Gro-(P-Gro)n + CMP | intracellular | 2.7.8.12 | - | -
MNXR63367_i | a glucosylated glycogenin + UDP <-> a glucosylated glycogenin + UDP-D-glucose(2-) | intracellular | 2.4.1.11 | MetaCyc_GCV8_3268_MONOMER | -
MNXR64193_i | H(+) + 6-O-(1-glycerylphosphonato)-N-acetyl-beta-D-mannosaminyl-(1->4)-N-acetyl-beta-D-glucosaminyl undecaprenyl diphosphate + CMP <-> N-acetyl-beta-D-mannosaminyl-(1->4)-N-acetyl-D-glucosaminyl undecaprenyl diphosphate + CDP-glycerol(2-) | intracellular | 2.7.8.- | - | -
BIOMASS_REACTION | glycine + L-tyrosine zwitterion + L-aspartate(1-) + L-lysinium(1+) + L-threonine zwitterion + L-isoleucine zwitterion + L-leucine zwitterion + L-valine zwitterion + L-argininium(1+) + L-asparagine zwitterion + glutamate(1-) + L-glutamine zwitterion + L-proline + L-histidine zwitterion + L-alanine zwitterion + L-serine + L-cysteine zwitterion + L-methionine zwitterion + L-phenylalanine + L-tryptophan zwitterion + AMP + GMP(3-) + CMP + UMP(2-) + dAMP + dGMP(2-) + dCMP(2-) + dTMP + glycogen + ATP -> ADP + phosphate + biomass | biomass | - | - | -
MNXR62024_i | H(+) + isobutyryl-CoA + FAD <-> H(+) + FADH2 + methylacrylyl-CoA | intracellular | 1.3.8.- | MetaCyc_GCV8_2927_MONOMER | -
MNXR20651_i | ATP + long chain polyphosphate <-> long chain polyphosphate + ADP | intracellular | 2.7.4.1 | MetaCyc_GCV8_2132_MONOMER | -
Arylsulfate:phenol sulfotransferase | aryl sulfate + phenol <-> aryl sulfate + phenol | intracellular | 2.8.2.22 | MetaCyc_GCV8_181_MONOMER or MetaCyc_GCV8_3811_MONOMER | -
3'-Phosphoadenylylsulfate:phenol sulfotransferase | phenol + 3'-phosphoadenosine-5'-phosphosulfate <-> aryl sulfate + adenosine 3',5'-bisphosphate | intracellular | 2.8.2.1 | MetaCyc_GCV8_181_MONOMER or MetaCyc_GCV8_3811_MONOMER | -
aryl-sulfate sulfohydrolase | H(+) + phenol + sulfate <-> aryl sulfate + H2O | intracellular | 3.1.6.1 | MetaCyc_GCV8_3283_MONOMER | -
MNXR62276_i | H(+) + N-acetyl-serotonin sulfate + adenosine 3',5'-bisphosphate <-> 3'-phosphoadenosine-5'-phosphosulfate + N-acetylserotonin | intracellular | 2.8.2.1 | MetaCyc_GCV8_181_MONOMER or MetaCyc_GCV8_3811_MONOMER | -
MNXR21033_i | H(+) + 5-hydroxytryptophol sulfate + adenosine 3',5'-bisphosphate <-> 3'-phosphoadenosine-5'-phosphosulfate + 5-hydroxytryptophol | intracellular | 2.8.2.1 | MetaCyc_GCV8_181_MONOMER or MetaCyc_GCV8_3811_MONOMER | -
MNXR1767_i | H(+) + dopamine 3-O-sulfate + adenosine 3',5'-bisphosphate <-> dopamine + 3'-phosphoadenosine-5'-phosphosulfate | intracellular | 2.8.2.1 | MetaCyc_GCV8_181_MONOMER or MetaCyc_GCV8_3811_MONOMER | -
MNXR20941_i | H(+) + adenosine 3',5'-bisphosphate + thyroxine sulfate(1-) <-> 3'-phosphoadenosine-5'-phosphosulfate + thyroxine | intracellular | 2.8.2.1 | MetaCyc_GCV8_181_MONOMER or MetaCyc_GCV8_3811_MONOMER | -
MNXR21030_i | H(+) + serotonin O-sulfate + adenosine 3',5'-bisphosphate <-> serotonin + 3'-phosphoadenosine-5'-phosphosulfate | intracellular | 2.8.2.1 | MetaCyc_GCV8_181_MONOMER or MetaCyc_GCV8_3811_MONOMER | -
MNXR62275_i | H(+) + 6-sulfatoxymelatonin + adenosine 3',5'-bisphosphate <-> 3'-phosphoadenosine-5'-phosphosulfate + 6-hydroxymelatonin | intracellular | 2.8.2.1 | MetaCyc_GCV8_181_MONOMER or MetaCyc_GCV8_3811_MONOMER | -
MNXR5132_i | H(+) + adenosine 3',5'-bisphosphate + triiodothyronine sulfate <-> 3,3',5-triiodo-L-thyronine + 3'-phosphoadenosine-5'-phosphosulfate | intracellular | 2.8.2.1 | MetaCyc_GCV8_181_MONOMER or MetaCyc_GCV8_3811_MONOMER | -
ATP:protein phosphotransferase | ATP + protein polypeptide chain <-> a phosphoprotein + ADP | intracellular | 2.7.1.13, 2.7.11.1, 2.7.11.10, 2.7.11.11, 2.7.11.12, 2.7.11.13, 2.7.11.17, 2.7.11.21, 2.7.11.22, 2.7.11.24, 2.7.11.25, 2.7.11.30, 2.7.11.8, 2.7.11.9, 2.7.12.1, 2.7.12.2 | MetaCyc_GCV8_2061_MONOMER or MetaCyc_GCV8_3072_MONOMER or MetaCyc_GCV8_2526_MONOMER or MetaCyc_GCV8_3515_MONOMER | -
Phosphoprotein phosphohydrolase | H2O + a phosphoprotein <-> protein polypeptide chain + phosphate | intracellular | 3.1.3.16 | MetaCyc_GCV8_148_MONOMER | -
MNXR20759_i | H(+) + 5-(methylsulfanyl)-2,3-dioxopentyl phosphate(2-) <-> 5-(methylsulfanyl)-2,3-dioxopentyl phosphate(2-) | intracellular | 5.3.2.5 | MetaCyc_GCV8_2548_MONOMER | -